One subsystem of BH (cumbof/muODE), a genome-scale metabolic model of an organism or community that the file does not name: 6 reactions and 3 genes.

1. L-Leucine:2-oxoglutarate aminotransferase, EC 2.6.1.42
   2-Oxoglutarate + L-Leucine ⇌ L-Glutamate + 4MOP  (cytosol)
   Genes: CP136423_1_1708 or CP136423_1_508

2. L-Valine:2-oxoglutarate aminotransferase, EC 2.6.1.42
   2-Oxoglutarate + L-Valine ⇌ L-Glutamate + 3-Methyl-2-oxobutanoate  (cytosol)
   Genes: CP136423_1_1708 or CP136423_1_508

3. L-Isoleucine:2-oxoglutarate aminotransferase, EC 2.6.1.42
   2-Oxoglutarate + L-Isoleucine ⇌ L-Glutamate + 3MOP  (cytosol)
   Genes: CP136423_1_1708 or CP136423_1_508

4. Butanoyl-CoA:(acceptor) 2,3-oxidoreductase, EC 1.3.1.44
   H+ + NADH + Crotonyl-CoA → NAD + Butyryl-CoA  (cytosol)
   Genes: CP136423_1_1333

5. trans-2-hexenoyl-CoA  reductase (NAD+), EC 1.3.1.44
   H+ + NADH + (2E)-Hexenoyl-CoA → NAD + Hexanoyl-CoA  (cytosol)
   Genes: CP136423_1_1333

6. trans-2-enoyl-CoA reductase (NAD+), EC 1.3.1.44
   H+ + NADH + 4-methylpent-2-enoyl-CoA → NAD + 4-methylpentanoyl-CoA  (cytosol)
   Genes: CP136423_1_1333

Genes: CP136423_1_1708, CP136423_1_508, CP136423_1_1333

Subsystem: L-leucine degradation IV (Stickland reaction)